One subsystem of bsubtilis (hollowjellyfish0405/GEM-Analysis-gapseq-AlphaGEM-Zebrafish), a genome-scale metabolic model of an organism or community that the file does not name: 5 reactions and 9 genes.

- H2O + L-Glutamine => NH3 + L-Glutamate in the cytosol. L-Glutamine amidohydrolase (EC 3.5.1.38, 3.5.1.2), encoded by (sp_O07637_O07637 or sp_O31465_O31465) and sp_O34565_O34565 and sp_P12041_P12041 and sp_P37528_P37528.
- H2O + D-Glutamine => NH3 + D-Glutamate in the cytosol. D-Glutamine amidohydrolase (EC 3.5.1.38, 3.5.1.2), encoded by (sp_O07637_O07637 or sp_O31465_O31465) and sp_O34565_O34565 and sp_P12041_P12041 and sp_P37528_P37528.
- ATP + L-Aspartate + tRNA(Asp) <=> PPi + H+ + AMP + L-Aspartyl-tRNA(Asp) in the cytosol. L-Aspartate:tRNA(Asp) ligase (AMP-forming) (EC 6.1.1.23), encoded by sp_O32038_O32038 or sp_P39772_P39772.
- ATP + L-Aspartate + tRNA(Asn) => PPi + H+ + AMP + Asp-tRNA(Asn) in the cytosol. L-Aspartate:tRNAAsn ligase (AMP-forming) (EC 6.1.1.23), encoded by sp_O32038_O32038 or sp_P39772_P39772.
- 2 H2O + ATP + L-Glutamine + Asp-tRNA(Asn) => Phosphate + 2 H+ + ADP + L-Glutamate + L-Asparagine + tRNA(Asn) in the cytosol. asparaginyl-tRNA synthase (glutamine-hydrolysing) (EC 6.3.5.6), encoded by sp_O06491_O06491 and sp_O30509_O30509.

Genes: sp_O07637_O07637, sp_O31465_O31465, sp_O34565_O34565, sp_P12041_P12041, sp_P37528_P37528, sp_O32038_O32038, sp_P39772_P39772, sp_O06491_O06491, sp_O30509_O30509

Subsystem: L-asparagine biosynthesis III (tRNA-dependent)